Fructose and mannose metabolism - Synechococcus sp. SynAce01
KEGG pathway syny00051
Organism: Synechococcus sp. SynAce01 (Prokaryotes > Bacteria > Cyanobacteriota > Synechococcus)
The steps and any description are KEGG's general ones. This genome's genes are matched to them by orthology.
Class: Metabolism > Carbohydrate metabolism

[GDP-L-Fuc biosynthesis, GDP-Man => GDP-L-Fuc (module M01016, complete in this genome)]
Step 1: GDP-mannose => GDP-4-dehydro-6-deoxy-D-mannose. GDP-mannose <=> GDP-4-dehydro-6-deoxy-D-mannose + H2O (R00888, EC 4.2.1.47). Catalysed by GDPmannose 4,6-dehydratase: BM449_07180, BM449_11745.
Step 2: GDP-4-dehydro-6-deoxy-D-mannose => GDP-L-fucose. GDP-L-fucose + NADP+ <=> GDP-4-dehydro-6-deoxy-D-mannose + NADPH + H+ (R05692, EC 1.1.1.271). Catalysed by GDP-L-fucose synthase: BM449_11750.

[GDP-Man biosynthesis, Fru-6P => GDP-Man (module M01000, partly present)]
Step 1: D-Fructose 6-phosphate <=> D-Mannose 6-phosphate. D-Mannose 6-phosphate <=> D-Fructose 6-phosphate (R00772, EC 5.3.1.8). Catalysed by mannose-1-phosphate guanylyltransferase / mannose-6-phosphate isomerase: BM449_06835.
Step 2: D-Mannose 6-phosphate <=> D-Mannose 1-phosphate. Reaction R01818. No gene is listed for this step.
Step 3: D-Mannose 1-phosphate => GDP-mannose. GTP + D-Mannose 1-phosphate <=> Diphosphate + GDP-mannose (R00885, EC 2.7.7.13). Catalysed by mannose-1-phosphate guanylyltransferase: BM449_04465; mannose-1-phosphate guanylyltransferase / mannose-6-phosphate isomerase: BM449_06835.

[Further reactions]
- D-Fructose => D-Fructose 6-phosphate. ATP + D-Fructose <=> ADP + D-Fructose 6-phosphate (R00760, EC 2.7.1.4). Catalysed by fructokinase: BM449_07090.
- D-Fructose 1,6-bisphosphate => D-Fructose 6-phosphate. D-Fructose 1,6-bisphosphate + H2O <=> D-Fructose 6-phosphate + Orthophosphate (R00762, EC 3.1.3.11). Catalysed by fructose-1,6-bisphosphatase II / sedoheptulose-1,7-bisphosphatase: BM449_11030.
- D-Fructose 1,6-bisphosphate <=> D-Glyceraldehyde 3-phosphate. D-Fructose 1,6-bisphosphate <=> Glycerone phosphate + D-Glyceraldehyde 3-phosphate (R01068, EC 4.1.2.13). Catalysed by fructose-bisphosphate aldolase, class I: BM449_01620; fructose-bisphosphate aldolase, class II: BM449_01815.
- D-Glyceraldehyde 3-phosphate <=> Glycerone phosphate (R01015, EC 5.3.1.1). Catalysed by triosephosphate isomerase (TIM): BM449_02500.
- D-Fructose 1-phosphate <=> Glycerone phosphate + D-Glyceraldehyde (R02568, EC 4.1.2.13). Catalysed by fructose-bisphosphate aldolase, class I: BM449_01620; fructose-bisphosphate aldolase, class II: BM449_01815.

[Modules complete in this genome]
- GDP-L-Fuc biosynthesis, GDP-Man => GDP-L-Fuc (M01016)
